One subsystem of Pantoea.dispersa_16_model (LanCong07/maize), a genome-scale metabolic model of Pantoea dispersa: 23 reactions and 4 genes.
The model file names no subsystems; reactions are grouped by the subsystem or pathway that their identifiers have in BiGG, VMH, KEGG or MetaCyc, so a group may be only a fragment of its pathway.

1. 4-amino-2-methyl-5-phosphomethylpyrimidine synthetase
   5-amino-1-(5-phospho-D-ribosyl)imidazole + H2O + NAD+ → 4-Amino-2-methyl-5-phosphomethylpyrimidine + 2 Formate + 3 H+ + NADH  (cytosol)
   Genes: bin1_fa_21
   MetaNetX MNXR142626

2. Phosphomethylpyrimidine kinase, EC 2.7.4.7
   4-Amino-2-methyl-5-phosphomethylpyrimidine + ATP → 2-Methyl-4-amino-5-hydroxymethylpyrimidine diphosphate + ADP  (cytosol)
   MetaNetX MNXR143305

3. Thiamine-phosphate diphosphorylase, EC 2.5.1.3
   2-Methyl-4-amino-5-hydroxymethylpyrimidine diphosphate + 4-Methyl-5-(2-phosphoethyl)-thiazole + H+ → Diphosphate + Thiamin monophosphate  (cytosol)
   Rhea 22328, 22329; KEGG R03223; MetaNetX MNXR104908

4. Thiamine-phosphate kinase, EC 2.7.4.16
   ATP + Thiamin monophosphate → ADP + Thiamine diphosphate  (cytosol)
   Rhea 15913, 15914; KEGG R00617; MetaNetX MNXR104907

5. GDP diphosphokinase, EC 2.7.6.5
   ATP + GDP → AMP + H+ + Guanosine 3',5'-bis(diphosphate)  (cytosol)
   Genes: bin1_fa_26
   Rhea 28098, 28099; MetaNetX MNXR100088

6. Guanosine-3',5'-bis(diphosphate) 3'-diphosphatase, EC 3.1.7.2
   H2O + Guanosine 3',5'-bis(diphosphate) → GDP + Diphosphate  (cytosol)
   Genes: bin1_fa_26
   Rhea 14253, 14254; KEGG R00336; MetaNetX MNXR103109

7. GTP diphosphokinase, EC 2.7.6.5
   ATP + GTP → AMP + Guanosine 3'-diphosphate 5'-triphosphate + H+  (cytosol)
   Genes: bin1_fa_10
   Rhea 22088, 22089; KEGG R00429; MetaNetX MNXR100457

8. Guanosine 3'-diphosphate 5'-triphosphate 3'-diphosphatase, EC 3.1.7.2
   Guanosine 3'-diphosphate 5'-triphosphate + H2O → GTP + Diphosphate  (cytosol)
   Genes: bin1_fa_26
   Rhea 33055, 33056; MetaNetX MNXR100094

9. Hydroxyethylthiazole kinase, EC 2.7.1.50
   4-Methyl-5-(2-hydroxyethyl)-thiazole + ATP → 4-Methyl-5-(2-phosphoethyl)-thiazole + ADP + H+  (cytosol)
   Rhea 24212, 24213; KEGG R04448; MetaNetX MNXR100611

10. Isopentenyl-diphosphate D-isomerase, EC 5.3.3.2
   Isopentenyl diphosphate ⇌ Dimethylallyl diphosphate  (cytosol)
   Rhea 23284, 23285; KEGG R01123; MetaNetX MNXR100796

11. Dimethylallyltranstransferase, EC 2.5.1.1
   Dimethylallyl diphosphate + Isopentenyl diphosphate → Geranyl diphosphate + Diphosphate  (cytosol)
   Rhea 22408, 22409; KEGG R01658; MetaNetX MNXR97512

12. Geranyltranstransferase, EC 2.5.1.10
   Geranyl diphosphate + Isopentenyl diphosphate → Farnesyl diphosphate + Diphosphate  (cytosol)
   Rhea 19361, 19362; KEGG R02003; MetaNetX MNXR99634

13. Octaprenyl pyrophosphate synthase, EC 2.5.1.90
   Farnesyl diphosphate + 5 Isopentenyl diphosphate → All-trans-Octaprenyl diphosphate + 5 Diphosphate  (cytosol)
   Rhea 27798, 27799; KEGG R09248; MetaNetX MNXR102153

14. 1,4-dihydroxy-2-naphthoate octaprenyltransferase
   1,4-Dihydroxy-2-naphthoate + All-trans-Octaprenyl diphosphate → 2-Demethylmenaquinone 8 + CO2 + H+ + Diphosphate  (cytosol)
   MetaNetX MNXR97406

15. Naphthoate synthase, EC 4.1.3.36
   O-Succinylbenzoyl-CoA → CoA + 1,4-Dihydroxy-2-naphthoate  (cytosol)
   Rhea 15525, 15526; KEGG R04150; MetaNetX MNXR102012

16. PDBL_3
   Dihydroxyacetone phosphate + L-Glutamine + D-Ribulose 5-phosphate → L-Glutamate + 3 H2O + H+ + Phosphate + Pyridoxal 5'-phosphate  (cytosol)

17. Pyridoxal 5-phosphate synthase, EC 4.3.3.6
   Glyceraldehyde 3-phosphate + L-Glutamine + D-Ribulose 5-phosphate ⇌ L-Glutamate + 3 H2O + H+ + Phosphate + Pyridoxal 5'-phosphate  (cytosol)
   KEGG R07456; MetaNetX MNXR103369

18. Pantothenate kinase, EC 2.7.1.33
   ATP + (R)-Pantothenate → D-4'-Phosphopantothenate + ADP + H+  (cytosol)
   Genes: bin1_fa_27
   Rhea 16373, 16374; KEGG R03018; MetaNetX MNXR103050

19. Phosphopantothenate-cysteine ligase, EC 6.3.2.5
   D-4'-Phosphopantothenate + CTP + L-Cysteine → N-((R)-4-Phosphopantothenoyl)-L-cysteine + CMP + H+ + Diphosphate  (cytosol)
   Rhea 19397, 19398; KEGG R04231; MetaNetX MNXR103119

20. Phosphopantothenoylcysteine decarboxylase, EC 4.1.1.36
   N-((R)-4-Phosphopantothenoyl)-L-cysteine + H+ → CO2 + Pantetheine 4'-phosphate  (cytosol)
   Rhea 16793, 16794; KEGG R03269; MetaNetX MNXR103098

21. Pantetheine-phosphate adenylyltransferase, EC 2.7.7.3
   ATP + H+ + Pantetheine 4'-phosphate → Dephospho-CoA + Diphosphate  (cytosol)
   Rhea 19801, 19802; KEGG R03035; MetaNetX MNXR95892

22. Riboflavin kinase, EC 2.7.1.26
   ATP + Riboflavin C17H20N4O6 → ADP + FMN C17H19N4O9P + H+  (cytosol)
   Rhea 14357, 14358; KEGG R00549; MetaNetX MNXR103429

23. FMN reductase, EC 1.5.1.-, 1.5.1.36, 1.5.1.39, 1.5.1.41, 1.5.1.42
   FMN C17H19N4O9P + H+ + NADH → Reduced FMN + NAD+  (cytosol)
   Rhea 21620, 21621; KEGG R05705; MetaNetX MNXR99607

Subsystem: Cofactor and Prosthetic Group Biosynthesis